AGORA2 Streptococcus agalactiae CCUG 37736: Bile acid metabolism
Organism: Streptococcus agalactiae CCUG 37736
3 reactions and 6 genes.

1. Glycodeoxycholate hydrolysis by bile salt hydrolase (EC 3.5.1.24)
   Glycodeoxycholic Acid + Water => deoxycholic acid + Glycine + proton  (extracellular space)
   Genes: QOR44_RS00735 or WP_001254335.1 or QOR44_RS09060 or SAG0059_RS114645 or SAG0059_RS120020

2. rxn03289
   3alpha,7alpha,12alpha,24-Tetrahydroxy-5beta-cholestanoyl-CoA + Nicotinamide adenine dinucleotide <=> 3alpha,7alpha,12alpha-trihydroxy-24-oxo-5beta-cholestan-26-oyl-CoA(4-) + proton + Nicotinamide adenine dinucleotide - reduced  (cytosol)
   Genes: SAG0059_RS118880

3. Taurodeoxycholate hydrolysis by bile salt hydrolase (EC 3.5.1.24)
   Water + Taurodeoxycholic acid => deoxycholic acid + Taurine  (extracellular space)
   Genes: SAG0059_RS120020 or WP_001254335.1 or QOR44_RS00735 or SAG0059_RS114645 or QOR44_RS09060

Genes: QOR44_RS00735, WP_001254335.1, QOR44_RS09060, SAG0059_RS114645, SAG0059_RS120020, SAG0059_RS118880